SRR22360819_bin.13 (ParkinsonLab/Chicken_microbiome): heterolactic fermentation
Organism: an organism or community that the file does not name
12 reactions and 6 genes.

1. (S)-Lactate:NAD+ oxidoreductase, EC 1.1.1.27
   NAD + L-Lactate <-> H+ + Pyruvate + NADH  (cytosol)
   Genes: k141_7655_8776_7853

2. D-glucose-6-phosphate aldose-ketose-isomerase, EC 5.3.1.9
   D-glucose-6-phosphate <-> D-fructose-6-phosphate  (cytosol)
   Genes: k141_152302_13369_12071

3. beta-D-Glucose 6-phosphate ketol-isomerase, EC 5.3.1.9
   beta-D-Glucose 6-phosphate <-> D-fructose-6-phosphate  (cytosol)
   Genes: k141_152302_13369_12071

4. Glycerol:NAD+ oxidoreductase, EC 1.1.1.21, 1.1.1.139
   NAD + Glycerol <-> H+ + NADH + D-Glyceraldehyde  (cytosol)
   Genes: k141_126680_18024_18836

5. 2-Phospho-D-glycerate 2,3-phosphomutase, EC 5.4.2.12
   2-Phospho-D-glycerate <-> 3-Phosphoglycerate  (cytosol)

6. ATP:3-phospho-D-glycerate 1-phosphotransferase, EC 2.7.2.3
   ATP + 3-Phosphoglycerate <-> ADP + 1,3-Bisphospho-D-glycerate  (cytosol)
   Genes: k141_168749_2248_935

7. D-Ribulose-5-phosphate 3-epimerase, EC 5.1.3.1
   D-Ribulose5-phosphate <-> D-Xylulose5-phosphate  (cytosol)
   Genes: k141_125321_2012_1383

8. D-Xylulose 5-phosphate D-glyceraldehyde-3-phosphate-lyase (adding phosphate; acetyl-phosphate-forming), EC 4.1.2.9
   Phosphate + D-Xylulose5-phosphate -> H2O + Glyceraldehyde3-phosphate + Acetylphosphate  (cytosol)
   Genes: k141_16284_8157_5836

9. alpha-D-Glucose 6-phosphate ketol-isomerase, EC 5.3.1.9
   D-glucose-6-phosphate <-> beta-D-Glucose 6-phosphate  (cytosol)
   Genes: k141_152302_13369_12071

10. 3-Mercaptolactate:NAD+ oxidoreductase, EC 1.1.1.27
   NAD + 3-Mercaptolactate <-> H+ + NADH + Mercaptopyruvate  (cytosol)
   Genes: k141_7655_8776_7853

11. alpha-D-Glucose 6-phosphate ketol-isomerase, EC 5.3.1.9
   6-O-phosphonato-alpha-D-glucopyranose <-> 6-O-phosphonato-beta-D-fructofuranose  (cytosol)
   Genes: k141_152302_13369_12071

12. Ribulose Phosphate 3 Epimerase, EC 5.1.3.1
   L-ribulose-5-phosphate <-> L-Xylulose 5-phosphate  (cytosol)
   Genes: k141_125321_2012_1383